Organism: Mus musculus
Category: Metabolic
Propagated by homology from PW041278

## Reactions among these elements
1. Dihydroxyacetone phosphate + NADH => Glycerol 3-phosphate + NAD; enzyme: Glycerol-3-phosphate dehydrogenase [NAD(+)], cytoplasmic (Gpd1)
2. Isoeicosanoyl-CoA + Glycerol 3-phosphate => Coenzyme A + LysoPA(i-20:0/0:0); enzyme: Glycerol-3-phosphate acyltransferase (Gpam)
3. LysoPA(i-20:0/0:0) + Isododecanoyl-CoA => Coenzyme A + PA(i-20:0/i-12:0); enzyme: 1-Acyl-sn-glycerol-3-phosphate acyltransferase (Agpat2)
4. PA(i-20:0/i-12:0) + Water => DG(i-20:0/i-12:0/0:0) + Phosphate; enzyme: Phosphatidate phosphatase (Lpin1)
5. DG(i-20:0/i-12:0/0:0) + Anteisoheptadecanoyl-CoA => TG(i-20:0/i-12:0/a-17:0) + Coenzyme A; enzyme: Diacylglycerol O-acyltransferase

## Proteins
Glycerol-3-phosphate dehydrogenase [NAD(+)], cytoplasmic (Gpd1, P13707)

## Metabolites
Anteisoheptadecanoyl-CoA; Coenzyme A; DG(i-20:0/i-12:0/0:0); Dihydroxyacetone phosphate; Glycerol 3-phosphate; Hydrogen Ion; Isododecanoyl-CoA; Isoeicosanoyl-CoA; LysoPA(i-20:0/0:0); NAD; NADH; PA(i-20:0/i-12:0); Phosphate; TG(i-20:0/i-12:0/a-17:0); Water

## Description
A triglyceride (TG, triacylglycerol, TAG, or triacylglyceride) is an ester derived from glycerol and three fatty acids. Triglycerides are the main constituents of body fat in humans and other animals, as well as vegetable fat. They are also present in the blood to enable the bidirectional transference of adipose fat and blood glucose from the liver, and are a major component of human skin oils. (Wikipedia) De novo biosynthesis of triglycerides is also known as the phosphatidic acid pathway, and it is mainly associated with the liver and adipose tissue. All membrane-localized enzymes are coloured dark green in the image. First, dihydroxyacetone phosphate (or glycerone phosphate) from glycolysis is used by the cytosolic enzyme glycerol-3-phosphate dehydrogenase [NAD(+)] to synthesize sn-glycerol 3-phosphate. Second, the mitochondrial outer membrane enzyme glycerol-3-phosphate acyltransferase esterifies an acyl-group to the sn-1 position of sn-glycerol 3-phosphate to form 1-acyl-sn-glycerol 3-phosphate (lysophosphatidic acid or LPA). The next three steps are localized to the endoplasmic reticulum membrane. The enzyme 1-acyl-sn-glycerol-3-phosphate acyltransferase converts LPA into phosphatidic acid (1,2-diacyl-sn-glycerol 3-phosphate) by esterifying an acyl-group to the sn-2 position of the glycerol backbone. Next, magnesium-dependent phosphatidate phosphatase catalyzes the conversion of phosphatidic acid into diacylglycerol. Last, the enzyme diacylglycerol O-acyltransferase synthesizes triacylglycerol from diacylglycerol and a fatty acyl-CoA.

Pathway: De Novo Triacylglycerol Biosynthesis TG(i-20:0/i-12:0/a-17:0) (PW149504)